One subsystem of SRR9274990.asm1 (Gibbons-Lab/2021_microbiome_course_data), a genome-scale metabolic model of an organism or community that the file does not name: 3 reactions and 4 genes.
The model file names no subsystems; reactions are grouped by the subsystem or pathway that their identifiers have in BiGG, VMH, KEGG or MetaCyc, so a group may be only a fragment of its pathway.

1. Phosphoribosylamine---glycine ligase, EC 6.3.4.13
   ATP + Glycine + 5-Phospho-beta-D-ribosylamine ⇌ ADP + N1-(5-Phospho-D-ribosyl)glycinamide + H+ + Phosphate  (cytosol)
   Genes: k141_28_53

2. Phosphoribosylformylglycinamidine cyclo-ligase, EC 6.3.3.1
   ATP + 2-(Formamido)-N1-(5-phospho-D-ribosyl)acetamidine → ADP + 5-amino-1-(5-phospho-D-ribosyl)imidazole + Phosphate + H+  (cytosol)
   Genes: k141_28_54

3. Phosphoribosylaminoimidazole carboxylase  ATP dependent
   5-amino-1-(5-phospho-D-ribosyl)imidazole + ATP + CO2 + H2O → 5-amino-1-(5-phospho-D-ribosyl)imidazole-4-carboxylate + ADP + 2 H+ + Phosphate  (cytosol)
   Genes: k141_28_46 and k141_28_47

Subsystem: Purine metabolism (De novo)